One subsystem of 1496.5622.PATRIC.KEGGprot.bhi (csbl/cdifficile_diet_interactions), a genome-scale metabolic model of an organism or community that the file does not name: 10 reactions and 11 genes.
The model file names no subsystems; reactions are grouped by the subsystem or pathway that their identifiers have in BiGG, VMH, KEGG or MetaCyc, so a group may be only a fragment of its pathway.
Identifiers like pprf:DPRO_3122 are KEGG genes, often of other species, which seem to stand in for this genome's matching genes.

1. Acetyl-CoA:aralkylamine N-acetyltransferase, EC 2.3.1.87
   Serotonin + Acetyl-CoA → N-Acetylserotonin + CoA + H+  (cytosol)
   Genes: pprf:DPRO_3122

2. 3-Indoleacetonitrile aminohydrolase, EC 3.5.5.1
   3-Indoleacetonitrile + 2 H2O ⇌ Indoleacetate + NH3  (cytosol)
   Genes: cdf:CD630_28420 or lrs:PX52LOC_04805

3. Indole-3-acetaldehyde:NAD+ oxidoreductase, EC 1.2.1.3
   Indoleacetaldehyde + H2O + NAD ⇌ NADH + 2 H+ + Indoleacetate  (cytosol)
   Genes: cdc:CD196_2070

4. Hydorogen-peroxide:hydrogen-peroxide oxidoreductase, EC 1.11.1.21, 1.11.1.6
   2 3-Hydroxyanthranilate + 4 O2 → 2 O2- + Cinnavalininate + 2 H2O2 + 2 H+  (cytosol)
   Genes: rsa:RSal33209_0845

5. Indole Acetamide Hydrolase, EC 3.5.1.4
   Indole-3-acetamide + H2O → NH3 + Indoleacetate  (cytosol)
   Genes: vei:Veis_0353 or lagg:B0E33_10030 or fbt:D770_25305

6. 2-Aminomuconate Aminohydrolase, EC 3.5.99.5
   o-Aminomuconate + H2O → 4-Oxalocrotonate + NH3  (cytosol)
   Genes: sufl:FIL70_14010 or mau:Micau_4936

7. Arylformamidase, EC 3.5.1.9
   N-Formylkynurenine + H2O ⇌ L-Kynurenine + Formate + H+  (cytosol)
   Genes: pdc:CDIF630_02175

8. Aryl-formylamine amidohydrolase, EC 3.5.1.9
   5-Hydroxy-N-formylkynurenine + H2O ⇌ 5-Hydroxykynurenine + Formate + H+  (cytosol)
   Genes: pdc:CDIF630_02175

9. N-Formylanthranilate amidohydrolase, EC 3.5.1.9
   Formylanthranilate + H2O ⇌ Formate + H+ + Anthranilate  (cytosol)
   Genes: pdc:CDIF630_02175

10. 5-Hydroxyindoleacetaldehyde:NAD+ oxidoreductase, EC 1.2.1.3
   5-Hydroxyindoleacetaldehyde + H2O + NAD ⇌ 5-Hydroxyindoleacetate + NADH + 2 H+  (cytosol)
   Genes: cdc:CD196_2070

Genes: pprf:DPRO_3122, cdf:CD630_28420, lrs:PX52LOC_04805, rsa:RSal33209_0845, vei:Veis_0353, lagg:B0E33_10030, fbt:D770_25305, sufl:FIL70_14010, mau:Micau_4936, pdc:CDIF630_02175, cdc:CD196_2070

Subsystem: Tryptophan metabolism